Purine synthesis in Streptococcus pneumoniae GA14798
Subsystem of AGORA2 Streptococcus pneumoniae GA14798, a genome-scale metabolic model of Streptococcus pneumoniae GA14798, version 2.01. It holds 11 reactions and 9 genes.

1. adenylsuccinate lyase (ADSL1r), EC 4.3.2.2
   N6-(1,2-Dicarboxyethyl)-AMP <=> AMP + Fumarate  (cytosol)
   Genes: SPAR37_RS03615
   Rhea 16856; KEGG R01083; MetaNetX MNXR95493

2. adenylosuccinate lyase (ADSL2r), EC 4.3.2.2
   (S)-2-[5-Amino-1-(5-phospho-D-ribosyl)imidazole-4-carboxamido]succinate <=> 5-Amino-1-(5-Phospho-D-ribosyl)imidazole-4-carboxamide + Fumarate  (cytosol)
   Genes: SPAR37_RS03615
   MetaNetX MNXR95494

3. Phosphoribosylaminoimidazolecarboxamide Formyltransferase (AICART), EC 2.1.2.3
   10-Formyltetrahydrofolate + 5-Amino-1-(5-Phospho-D-ribosyl)imidazole-4-carboxamide <=> 5-Formamido-1-(5-phospho-D-ribosyl)imidazole-4-carboxamide + 5,6,7,8-Tetrahydrofolate  (cytosol)
   Genes: 760778.3.35_12.peg
   Rhea 22195; KEGG R04560; MetaNetX MNXR95639

4. IMP Cyclohydrolase (IMPC), EC 2.1.2.3, 3.5.4.10
   H2O + IMP <=> 5-Formamido-1-(5-phospho-D-ribosyl)imidazole-4-carboxamide  (cytosol)
   Genes: 760778.3.35_12.peg
   Rhea 18448; KEGG R01127; MetaNetX MNXR100783

5. Glutamine Phosphoribosyldiphosphate Amidotransferase (GLUPRT), EC 2.4.2.14
   L-glutamine + H2O + 5-Phospho-alpha-D-ribose 1-diphosphate => L-glutamate + Diphosphate + 5-Phospho-beta-D-ribosylamine  (cytosol)
   Genes: 760778.3.32.peg
   Rhea 14908; KEGG R01072; MetaNetX MNXR100287

6. phosphoribosylglycinamide synthetase (PRAGS), EC 6.3.4.13
   ATP + Glycine + 5-Phospho-beta-D-ribosylamine => ADP + N1-(5-Phospho-D-ribosyl)glycinamide + H+ + phosphate  (cytosol)
   Genes: 760778.3.36.peg
   MetaNetX MNXR69784

7. phosphoribosylglycinamide formyltransferase, irreversible (GARFTi), EC 2.1.2.2
   10-Formyltetrahydrofolate + N1-(5-Phospho-D-ribosyl)glycinamide => N2-Formyl-N1-(5-phospho-D-ribosyl)glycinamide + H+ + 5,6,7,8-Tetrahydrofolate  (cytosol)
   Genes: 760778.3.34_3.peg
   MetaNetX MNXR2551

8. Phosphoribosylformylglycinamidine Synthase (PRFGS), EC 6.3.5.3
   ATP + N2-Formyl-N1-(5-phospho-D-ribosyl)glycinamide + L-glutamine + H2O => ADP + 2-(Formamido)-N1-(5-phospho-D-ribosyl)acetamidine + L-glutamate + H+ + phosphate  (cytosol)
   Genes: 760778.3.31_5_6.peg or 760778.3.31_5_6.peg
   MetaNetX MNXR103165

9. phosphoribosylaminoimidazole synthase (PRAIS), EC 6.3.3.1
   ATP + 2-(Formamido)-N1-(5-phospho-D-ribosyl)acetamidine => ADP + 5-amino-1-(5-phospho-D-ribosyl)imidazole + 2 H+ + phosphate  (cytosol)
   Genes: 760778.3.33_8.peg
   MetaNetX MNXR103157

10. Phosphoribosylaminoimidazole carboxylase (AIRC4), EC 4.1.1.21
   5-amino-1-(5-phospho-D-ribosyl)imidazole + ATP + Bicarbonate => 5-amino-1-(5-phospho-D-ribosyl)imidazole-4-carboxylate + ADP + H+ + phosphate  (cytosol)
   Genes: 760778.3.39_9.peg
   MetaNetX MNXR79878

11. phosphoribosylaminoimidazolesuccinocarboxamide synthase (PRASCSi), EC 6.3.2.6
   5-amino-1-(5-phospho-D-ribosyl)imidazole-4-carboxylate + L-aspartate + ATP => (S)-2-[5-Amino-1-(5-phospho-D-ribosyl)imidazole-4-carboxamido]succinate + ADP + H+ + phosphate  (cytosol)
   Genes: 760778.3.30_10.peg
   MetaNetX MNXR103158